tetrapyrrole biosynthesis II (from glycine) in an organism or community that the file does not name
Subsystem of Mada85 (Talon-Jost/SynCom), a genome-scale metabolic model of an organism or community that the file does not name. It holds 3 reactions and 3 genes.

- 2 5-Aminolevulinate => 2 H2O + H+ + Porphobilinogen in the cytosol. 5-aminolevulinate hydro-lyase (adding 5-aminolevulinate and cyclizing; porphobilinogen-forming) (EC 4.2.1.24), encoded by gnl_DSMZ_unitig_0_quiver_consensus_2633846_2632869.
- H2O + 4 Porphobilinogen => 4 NH3 + Hydroxymethylbilane in the cytosol. porphobilinogen:(4-[2-carboxyethyl]-3-[carboxymethyl]pyrrol-2-yl)methyltransferase (hydrolysing) (EC 2.5.1.61, 4.3.1.8), encoded by gnl_DSMZ_unitig_0_quiver_consensus_2636430_2635525.
- Hydroxymethylbilane <=> H2O + UroporphyrinogenIII in the cytosol. Hydroxymethylbilane hydro-lyase(cyclizing) (EC 4.2.1.75), encoded by gnl_DSMZ_unitig_0_quiver_consensus_2635429_2633945.

Genes: gnl_DSMZ_unitig_0_quiver_consensus_2633846_2632869, gnl_DSMZ_unitig_0_quiver_consensus_2636430_2635525, gnl_DSMZ_unitig_0_quiver_consensus_2635429_2633945